One subsystem of 148942.549 (emmamglass/PATHGENN), a genome-scale metabolic model of Streptococcus equi subsp. equi: 3 reactions and 6 genes.
The model file names no subsystems; reactions are grouped by the subsystem or pathway that their identifiers have in BiGG, VMH, KEGG or MetaCyc, so a group may be only a fragment of its pathway.
The model names genes by KEGG entries, such as dex:HWD60_13890. These are probably homologs, not this organism's own genes.

1. Probable Enoyl-Coa Hydratase/Isomerase, EC 4.2.1.-, 4.2.1.17, 4.2.1.55
   Crotonyl-CoA + H2O <-> (S)-3-Hydroxybutyryl-CoA  (cytosol)
   Genes: dex:HWD60_13890

2. Acetyl-Coa C-Acyltransferase, Putative / 3-Ketoacyl-Coa Thiolase, Putative, EC 2.3.1.9
   2 Acetyl-CoA <-> CoA + Acetoacetyl-CoA  (cytosol)
   Genes: seu:SEQ_1580 or seq:SZO_05190

3. primary_alcohol:NAD+ oxidoreductase, EC 1.1.1.1, 1.1.1.71
   1-Alcohol + NAD <-> NADH + H+ + RCHO  (cytosol)
   Genes: sez:Sez_0043 or sez:Sez_0046 or std:SPPN_10495

Subsystem: Fatty Acid Degradation